One subsystem of AGORA2 Enterococcus faecalis E1Sol, a genome-scale metabolic model of Enterococcus faecalis E1Sol, version 2.01: 19 reactions and 31 genes.

1. Methyltransferase, EC 2.1.1.-
   5 Methyltetrahydropteroyltri L glutamate + S-Adenosyl-L-homocysteine + proton <-> S-Adenosyl-L-methionine + Tetrahydropteroyltri L glutamate  (cytosol)
   Genes: WP_002373195.1

2. S-adenosyl-L-methionine:S-adenosyl-L-methionine 3-amino-3-carboxypropyltransferase
   3 S-Adenosyl-L-methionine <-> 3 5-Methylthioadenosine + 4 proton + Nicotianamine  (cytosol)
   Genes: EFJG_RS17685 or WP_002361143.1

3. Adenosylhomocysteinase, EC 3.3.1.1
   S-Adenosyl-L-homocysteine + Water <-> Adenosine + L-homocysteine  (cytosol)
   Genes: WP_002372723.1 or EFJG_RS07400

4. Cystathionine Beta-Synthase, EC 4.2.1.22
   L-homocysteine + L-serine -> L-cystathionine + Water  (cytosol)
   Genes: 565647.5.1808_5.peg or 565647.5.659_8.peg

5. Cystathionine G-Lyase, EC 4.4.1.1
   L-cystathionine + Water -> 2-Oxobutanoate + L-cysteine + Ammonium  (cytosol)
   Genes: EFJG_RS08810

6. O-succinylhomoserine lyase (elimination), reversible, EC 4.2.99.9
   Water + O-Succinyl-L-homoserine <-> 2-Oxobutanoate + proton + Ammonium + Succinate  (cytosol)
   Genes: WP_025186876.1 or WP_002373169.1

7. O-succinylhomoserine lyase reversible, EC 4.2.99.9
   L-cysteine + O-Succinyl-L-homoserine <-> L-cystathionine + proton + Succinate  (cytosol)
   Genes: WP_025186876.1 or WP_002373169.1

8. cystathionine b-lyase, EC 4.4.1.8
   L-cystathionine + Water -> L-homocysteine + Ammonium + Pyruvate  (cytosol)
   Genes: 565647.5.4_18.peg

9. 3-sulfolactate bisulfite-lyase
   3-Sulfolactate <-> proton + Pyruvate + Sulfite  (cytosol)
   Genes: EFJG_RS19530 or WP_002375174.1

10. cysteine synthase (Thiosulfate), EC 2.5.1.47
   O-Acetyl-L-serine + Reduced thioredoxin + thiosulfate(2-) <-> Acetate + L-cysteine + proton + Sulfite + Oxidized thioredoxin  (cytosol)
   Genes: EFJG_RS17685 or WP_002361143.1

11. Cysteine Desulfhydrase, EC 4.4.1.1
   L-cysteine + Water -> Hydrogen sulfide + Ammonium + Pyruvate  (cytosol)
   Genes: EFJG_RS08810 or (WP_025186967.1 or EFJG_RS06435 or EFJG_RS08520)

12. cysteine synthase, EC 2.5.1.47
   O-Acetyl-L-serine + Hydrogen sulfide -> Acetate + L-cysteine + proton  (cytosol)
   Genes: 565647.5.1808_5.peg or 565647.5.659_8.peg

13. L-methionine-S-oxide reductase, reversible, EC 1.8.4.13, 1.8.4.14
   L-Methionine Sulfoxide + Reduced thioredoxin <-> Water + L-methionine + Oxidized thioredoxin  (cytosol)
   Genes: EFJG_RS17245

14. Methionine Adenosyltransferase, EC 2.5.1.6
   ATP + Water + L-methionine -> S-Adenosyl-L-methionine + hydrogenphosphate + Diphosphate  (cytosol)
   Genes: EFJG_RS10230

15. S-adenosylhomocysteine nucleosidase reversible, EC 3.2.2.9
   S-Adenosyl-L-homocysteine + Water <-> Adenine + S-Ribosyl-L-homocysteine  (cytosol)
   Genes: EFJG_RS13710 and EFJG_RS13710

16. S-ribosylhomocysteine cleavage enzyme, EC 4.4.1.21
   S-Ribosyl-L-homocysteine -> 4,5-dihydroxy-2,3-pentanedione + L-homocysteine  (cytosol)
   Genes: EFJG_RS19345 or WP_002357960.1

17. 3-Mercaptolactate:NAD+ Oxidoreductase, EC 1.1.1.27
   3-Mercaptolactate + Nicotinamide adenine dinucleotide <-> proton + 3-mercaptopyruvate + Nicotinamide adenine dinucleotide - reduced  (cytosol)
   Genes: EFJG_RS09420 or EFJG_RS12725 or WP_002356251.1 or WP_002358635.1

18. Serine acetyltransferase (EC 2.3.1.30)
   Acetyl-CoA + L-serine -> O-Acetyl-L-serine + Coenzyme A  (cytosol)
   Genes: 565647.5.1069_1.peg or 565647.5.2235_3.peg

19. L-Serine Ammonia-Lyase Ec:4.3.1.17
   L-serine -> Ammonium + Pyruvate  (cytosol)
   Genes: (EFJG_RS13585 or EFJG_RS12205) and (EFJG_RS13590 or EFJG_RS12200)

Subsystem: Methionine and cysteine metabolism